One subsystem of AGORA2 Ochrobactrum anthropi ATCC 49188, a genome-scale metabolic model of Ochrobactrum anthropi ATCC 49188, version 2.01: 9 reactions and 9 genes.
Reactions are grouped by the subsystem they have in other AGORA2 strains.

1. Myo-Inositol 1-Phosphatase, EC 3.1.3.25
   H2O + 1D-myo-inositol 1-phosphate(2-) => myo-inositol + phosphate  (cytoplasm)
   Genes: g.1468.peg.3979 or g.1468.peg.124

2. inositol 2 dehydrogenase, EC 1.1.1.18
   myo-inositol + NAD+ => 2-Inosose + H+ + NADH  (cytoplasm)
   Genes: g.1468.peg.3453

3. 2-Inosose dehydratase, EC 4.2.1.44
   2-Inosose => D-2,3-Diketo 4-deoxy-epi-inositol + H2O  (cytoplasm)
   Genes: g.1468.peg.3256

4. D-2,3-Diketo 4-deoxy-epi-inositol dehydratase, EC 3.7.1
   D-2,3-Diketo 4-deoxy-epi-inositol + H2O => 2-deoxy-5-keto-D-gluconic acid + H+  (cytoplasm)
   Genes: g.1468.peg.3398

5. 5-deoxy-glucuronate isomerase (EC 5.3.1.-), EC 5.3.1.30
   5-Deoxy glucuronic acid <=> 2-deoxy-5-keto-D-gluconic acid  (cytoplasm)
   Genes: g.1468.peg.3159

6. 2-Deoxy-5-Keto-D-gluconate kinase, EC 2.7.1.92
   ATP + 2-deoxy-5-keto-D-gluconic acid => ADP + 6-phosphonato-5-dehydro-2-deoxy-D-gluconate(3-) + H+  (cytoplasm)
   Genes: g.1468.peg.3555 and g.1468.peg.3159

7. D-2,3-Dikety 4-deoxy-epi-inisitol dehydratase, EC 3.7.1.22
   D-2,3-Diketo 4-deoxy-epi-inositol + H2O => 5-Deoxy glucuronic acid + H+  (cytoplasm)
   Genes: g.1468.peg.3398 or g.1468.peg.1301 or g.1468.peg.1530

8. Myo-Inositol 3-Phosphatase, EC 3.1.3.25
   H2O + 1D-myo-inositol 3-phosphate(2-) => myo-inositol + phosphate  (cytoplasm)
   Genes: g.1468.peg.3979 or g.1468.peg.124

9. Myo-Inositol 4-Phosphatase, EC 3.1.3.25
   H2O + 1D-myo-inositol 4-phosphate(2-) => myo-inositol + phosphate  (cytoplasm)
   Genes: g.1468.peg.124 or g.1468.peg.3979

Subsystem: Inositol phosphate metabolism